One subsystem of AGORA2 Escherichia coli FRIK1996, a genome-scale metabolic model of Escherichia coli FRIK1996, version 2.01: 3 reactions and 12 genes.

reaction | equation | compartment | EC | gene rule | PMID
Superoxide Dismutase | 2 H+ + 2 superoxide => Hydrogen peroxide + O2 | cytosol | 1.15.1.1 | ECFRIK1996_RS02330 or (WP_000007283.1 or ECFRIK1996_RS14225) or (ECFRIK1996_RS14270 or ECFRIK1996_RS18635) or WP_001297064.1 or WP_001296937.1 | -
hydrogen peroxide reductase (thioredoxin) | Hydrogen peroxide + Reduced thioredoxin => 2 H2O + Oxidized thioredoxin | cytosol | 1.11.1.7 | ECFRIK1996_RS02940 | -
Hydrogen-Peroxide:Hydrogen-Peroxide Oxidoreductase Ec:1.11.1.6 | 2 Hydrogen peroxide => 2 H2O + O2 | cytosol | 1.11.1.6 | (WP_000488340.1 or ECFRIK1996_RS17715 or ECFRIK1996_RS13780 or ECFRIK1996_RS02135) or (ECFRIK1996_RS17715 or WP_000488340.1 or ECFRIK1996_RS02135 or ECFRIK1996_RS13780) | -

Genes: ECFRIK1996_RS02330, WP_000007283.1, ECFRIK1996_RS14225, ECFRIK1996_RS14270, ECFRIK1996_RS18635, WP_001297064.1, WP_001296937.1, ECFRIK1996_RS02940, WP_000488340.1, ECFRIK1996_RS17715, ECFRIK1996_RS13780, ECFRIK1996_RS02135

Subsystem: ROS detoxification